AGORA2 Streptococcus mutans TCI 92: Squalene and cholesterol synthesis
Organism: Streptococcus mutans TCI 92
7 reactions and 16 genes.

reaction | equation | compartment | EC | gene rule | PMID
(2E,6E)-farnesyl-diphosphate diphosphate-lyase(alpha-farnesene-forming) | Farnesyl diphosphate ⇌ alpha-Farnesene + Diphosphate | cytosol | - | K5K_RS0103500 or WP_002261934.1 | -
Hydroxymethylglutaryl CoA reductase (ir) | 2 H+ + Hydroxymethylglutaryl-CoA + 2 NADH → CoA + (R)-mevalonate + 2 NAD+ | cytosol | 1.1.1.88 | WP_011074567.1 or K5K_RS0104215 | -
Mevalonate Kinase (ATP) Cytosol | ATP + (R)-mevalonate → (R)-5-phosphonatomevalonate(3-) + ADP + H+ | cytosol | - | (WP_002262028.1 or K5K_RS0100850) or (K5K_RS0108335 or WP_002267139.1) | -
Phosphomevalonate Kinase, Cytosol | (R)-5-phosphonatomevalonate(3-) + ATP → (R)-5-Diphosphomevalonate + ADP | cytosol | - | K5K_RS0104195 or WP_002263657.1 | -
Diphosphomevalonate Decarboxylase, Cytosol | (R)-5-Diphosphomevalonate + ATP → ADP + CO2 + Isopentenyl diphosphate + phosphate | cytosol | - | (WP_019319385.1 or K5K_RS0104190) or WP_002263651.1 | -
Isopentenyl-Diphosphate D-Isomerase | Isopentenyl diphosphate ⇌ Dimethylallyl diphosphate | cytosol | 5.3.3.2 | K5K_RS0104200 | -
Hydroxymethylglutaryl CoA synthase | CoA + H+ + Hydroxymethylglutaryl-CoA ⇌ Acetoacetyl-CoA + Acetyl-CoA + H2O | cytosol | 2.3.3.10 | WP_002266471.1 or K5K_RS0104220 | -